Pyrimidine metabolism - Ralstonia pseudosolanacearum FQY_4
KEGG pathway rse00240
Organism: Ralstonia pseudosolanacearum FQY_4 (Prokaryotes > Bacteria > Betaproteobacteria > Ralstonia)
Derived from the reference map by orthology, which does not show that the pathway is active here.
Class: Metabolism > Nucleotide metabolism

[Pyrimidine deoxyribonucleotide biosynthesis, UDP => dTTP (module M00938, complete in this genome)]
1) UDP => dUDP. dUDP + Thioredoxin disulfide + H2O <=> Thioredoxin + UDP (R02018, EC 1.17.4.1). Catalysed by ribonucleoside-diphosphate reductase alpha chain: F504_209, F504_2731; ribonucleoside-diphosphate reductase beta chain: F504_2730.
2) dUDP <=> dUTP. ATP + dUDP <=> ADP + dUTP (R02331, EC 2.7.4.6). Catalysed by nucleoside-diphosphate kinase: F504_1237.
3) dUTP => dUMP. dUTP + H2O <=> dUMP + Diphosphate (R02100, EC 3.6.1.23). Catalysed by dUTP diphosphatase: F504_2424.
4) dUMP => dTMP. dUMP + 5,10-Methylenetetrahydrofolate <=> Dihydrofolate + dTMP (R02101, EC 2.1.1.45). Catalysed by thymidylate synthase: F504_926.
5) dTMP => dTDP. ATP + dTMP <=> ADP + dTDP (R02094, EC 2.7.4.9). Catalysed by dTMP kinase: F504_1606.
6) dTDP <=> dTTP. ATP + dTDP <=> ADP + dTTP (R02093, EC 2.7.4.6). Catalysed by nucleoside-diphosphate kinase: F504_1237.

[Pyrimidine ribonucleotide biosynthesis, UMP => UDP/UTP,CDP/CTP (module M00052, complete in this genome)]
1) UMP <=> UDP. ATP + UMP <=> ADP + UDP (R00158, EC 2.7.4.22). Catalysed by uridylate kinase: F504_1452.
2) UDP <=> UTP. ATP + UDP <=> ADP + UTP (R00156, EC 2.7.4.6). Catalysed by nucleoside-diphosphate kinase: F504_1237.
3) UTP => CTP. ATP + UTP + Ammonia <=> ADP + Orthophosphate + CTP (R00571, EC 6.3.4.2). Catalysed by CTP synthase: F504_1151. Alternatively: ATP + UTP + L-Glutamine + H2O <=> ADP + Orthophosphate + CTP + L-Glutamate (R00573, EC 6.3.4.2). Catalysed by CTP synthase: F504_1151.
4) CTP <=> CDP. ATP + CDP <=> ADP + CTP (R00570, EC 2.7.4.6). Catalysed by nucleoside-diphosphate kinase: F504_1237.

[Deoxyribonucleotide biosynthesis, ADP/GDP/CDP/UDP => dATP/dGTP/dCTP/dUTP (module M00053, complete in this genome)]
1) ADP => dADP. dADP + Thioredoxin disulfide + H2O <=> Thioredoxin + ADP (R02017, EC 1.17.4.1). Catalysed by ribonucleoside-diphosphate reductase alpha chain: F504_209, F504_2731; ribonucleoside-diphosphate reductase beta chain: F504_2730.
2) dADP => dATP. ATP + dADP <=> ADP + dATP (R01137, EC 2.7.4.6). Catalysed by nucleoside-diphosphate kinase: F504_1237.
3) New starting compound: GDP => dGDP. dGDP + Thioredoxin disulfide + H2O <=> GDP + Thioredoxin (R02019, EC 1.17.4.1). Catalysed by ribonucleoside-diphosphate reductase alpha chain: F504_209, F504_2731; ribonucleoside-diphosphate reductase beta chain: F504_2730.
4) dGDP => dGTP. ATP + dGDP <=> ADP + dGTP (R01857, EC 2.7.4.6). Catalysed by nucleoside-diphosphate kinase: F504_1237.
5) New starting compound: CDP => dCDP. dCDP + Thioredoxin disulfide + H2O <=> Thioredoxin + CDP (R02024, EC 1.17.4.1). Catalysed by ribonucleoside-diphosphate reductase alpha chain: F504_209, F504_2731; ribonucleoside-diphosphate reductase beta chain: F504_2730.
6) dCDP <=> dCTP. ATP + dCDP <=> ADP + dCTP (R02326, EC 2.7.4.6). Catalysed by nucleoside-diphosphate kinase: F504_1237.
7) New starting compound: UDP => dUDP. Reaction R02018 (F504_209, F504_2731, F504_2730), as in step 1 of module M00938.
8) dUDP <=> dUTP. Reaction R02331 (F504_1237), as in step 2 of module M00938.

[De novo pyrimidine biosynthesis, glutamine (+ PRPP) => UMP (module M00051, partly present)]
1) L-Glutamine => Carbamoyl phosphate. 2 ATP + L-Glutamine + HCO3- + H2O <=> 2 ADP + Orthophosphate + L-Glutamate + Carbamoyl phosphate (R00575, EC 6.3.5.5). Catalysed by carbamoyl-phosphate synthase large subunit: F504_1842; carbamoyl-phosphate synthase small subunit: F504_1844.
2) Carbamoyl phosphate => N-Carbamoyl-L-aspartate. Carbamoyl phosphate + L-Aspartate <=> Orthophosphate + N-Carbamoyl-L-aspartate (R01397, EC 2.1.3.2). Catalysed by aspartate carbamoyltransferase catalytic subunit: F504_692.
3) N-Carbamoyl-L-aspartate <=> (S)-Dihydroorotate. (S)-Dihydroorotate + H2O <=> N-Carbamoyl-L-aspartate (R01993, EC 3.5.2.3). Catalysed by dihydroorotase: F504_516, F504_693.
4) (S)-Dihydroorotate <=> Orotate. (S)-Dihydroorotate + Quinone <=> Orotate + Hydroquinone (R01868, EC 1.3.5.2). Catalysed by dihydroorotate dehydrogenase: F504_1720.
5) Orotate + 5-Phospho-alpha-D-ribose 1-diphosphate <=> Orotidine 5'-phosphate. Orotidine 5'-phosphate + Diphosphate <=> Orotate + 5-Phospho-alpha-D-ribose 1-diphosphate (R01870, EC 2.4.2.10). Catalysed by orotate phosphoribosyltransferase: F504_148.
6) Orotidine 5'-phosphate => UMP. Orotidine 5'-phosphate <=> UMP + CO2 (R00965, EC 4.1.1.23). Catalysed by orotidine-5'-phosphate decarboxylase: F504_2699.

[Further reactions]
  3-Ureidopropionate => beta-Alanine. 3-Ureidopropionate + H2O <=> beta-Alanine + CO2 + Ammonia (R00905, EC 3.5.1.6). Catalysed by beta-ureidopropionase / N-carbamoyl-L-amino-acid hydrolase: F504_2625.
  (R)-3-Ureidoisobutyrate => (R)-3-Amino-2-methylpropanoate. (R)-3-Ureidoisobutyrate + H2O <=> (R)-3-Amino-2-methylpropanoate + CO2 + Ammonia (R04666, EC 3.5.1.6). Catalysed by beta-ureidopropionase / N-carbamoyl-L-amino-acid hydrolase: F504_2625.
  3-Oxopropanoate => 3-Hydroxypropanoate. 3-Hydroxypropanoate + NADP+ <=> 3-Oxopropanoate + NADPH + H+ (R09289, EC 1.1.1.-). Catalysed by 3-hydroxypropanoate dehydrogenase: F504_968; 3-hydroxy acid dehydrogenase / malonic semialdehyde reductase: F504_748.
  Uracil => UMP. UMP + Diphosphate <=> Uracil + 5-Phospho-alpha-D-ribose 1-diphosphate (R00966, EC 2.4.2.9). Catalysed by uracil phosphoribosyltransferase: F504_2145; pyrimidine operon attenuation protein / uracil phosphoribosyltransferase: F504_691.
  UMP => Uridine. UMP + H2O <=> Uridine + Orthophosphate (R00963, EC 3.1.3.5). Catalysed by 5'/3'-nucleotidase: surE (F504_1230).
  Uridine <=> Uracil. Uridine + Orthophosphate <=> Uracil + alpha-D-Ribose 1-phosphate (R01876, EC 2.4.2.2). Catalysed by purine/pyrimidine-nucleoside phosphorylase: F504_2499.
  dUMP => dUDP. ATP + dUMP <=> ADP + dUDP (R02098, EC 2.7.4.9). Catalysed by dTMP kinase: F504_1606.
  dUMP => Deoxyuridine. dUMP + H2O <=> Deoxyuridine + Orthophosphate (R02102, EC 3.1.3.5). Catalysed by 5'/3'-nucleotidase: surE.
  Deoxyuridine <=> Uracil. Deoxyuridine + Orthophosphate <=> Uracil + 2-Deoxy-D-ribose 1-phosphate (R02484, EC 2.4.2.4). Catalysed by thymidine phosphorylase: F504_219.
  dTMP => Thymidine. dTMP + H2O <=> Thymidine + Orthophosphate (R01569, EC 3.1.3.5). Catalysed by 5'/3'-nucleotidase: surE.
  Thymidine <=> Thymine + 2-Deoxy-D-ribose 1-phosphate. Thymidine + Orthophosphate <=> Thymine + 2-Deoxy-D-ribose 1-phosphate (R01570, EC 2.4.2.2, 2.4.2.4). Catalysed by thymidine phosphorylase: F504_219; purine/pyrimidine-nucleoside phosphorylase: F504_2499.
  dTTP => dTMP. dTTP + H2O <=> dTMP + Diphosphate (R11323, EC 3.6.1.-). Catalysed by nucleoside triphosphate pyrophosphatase: F504_2153.
  UTP => UMP. UTP + H2O <=> UMP + Diphosphate (R00662, EC 3.6.1.-). Catalysed by nucleoside triphosphate pyrophosphatase: F504_2153.
  UTP => dUTP. UTP + Formate <=> dUTP + CO2 + H2O (R11635, EC 1.1.98.6). Catalysed by ribonucleoside-triphosphate reductase (formate): F504_4241.
  CTP => CMP. CTP + H2O <=> CMP + Diphosphate (R00515, EC 3.6.1.-). Catalysed by nucleoside triphosphate pyrophosphatase: F504_2153.
  Cytosine => Uracil. Cytosine + H2O <=> Uracil + Ammonia (R00974, EC 3.5.4.1). Catalysed by cytosine/creatinine deaminase: F504_1747.
  Cytosine <=> Cytidine. Cytidine + Orthophosphate <=> Cytosine + alpha-D-Ribose 1-phosphate (R02296, EC 2.4.2.2). Catalysed by purine/pyrimidine-nucleoside phosphorylase: F504_2499.
  CMP => Cytidine. CMP + H2O <=> Cytidine + Orthophosphate (R00511, EC 3.1.3.5). Catalysed by 5'/3'-nucleotidase: surE.
  CMP <=> CDP. ATP + CMP <=> ADP + CDP (R00512, EC 2.7.4.25). Catalysed by CMP/dCMP kinase: F504_885.
  dCMP => Deoxycytidine. dCMP + H2O <=> Deoxycytidine + Orthophosphate (R01664, EC 3.1.3.5). Catalysed by 5'/3'-nucleotidase: surE.
  dCMP <=> dCDP. ATP + dCMP <=> ADP + dCDP (R01665, EC 2.7.4.25). Catalysed by CMP/dCMP kinase: F504_885.
  2'-Deoxy-5-hydroxymethylcytidine-5'-diphosphate => 2'-Deoxy-5-hydroxymethylcytidine-5'-triphosphate. 2'-Deoxy-5-hydroxymethylcytidine-5'-diphosphate + ATP <=> 2'-Deoxy-5-hydroxymethylcytidine-5'-triphosphate + ADP (R00139, EC 2.7.4.6). Catalysed by nucleoside-diphosphate kinase: F504_1237.
  dCTP => dUTP. dCTP + H2O <=> dUTP + Ammonia (R02325, EC 3.5.4.13). Catalysed by dCTP deaminase: F504_2326.
  CTP => dCTP. CTP + Formate <=> dCTP + CO2 + H2O (R11636, EC 1.1.98.6). Catalysed by ribonucleoside-triphosphate reductase (formate): F504_4241.
  5-Methylcytosine => Thymine. 5-Methylcytosine + H2O <=> Thymine + Ammonia (R01411, EC 3.5.4.1). Catalysed by cytosine/creatinine deaminase: F504_1747.
  2',3'-Cyclic UMP => 3'-UMP. 2',3'-Cyclic UMP + H2O <=> 3'-UMP (R03538, EC 3.1.4.16). Catalysed by 2',3'-cyclic-nucleotide 2'-phosphodiesterase / 3'-nucleotidase: F504_3412.
  3'-UMP => Uridine. 3'-UMP + H2O <=> Uridine + Orthophosphate (R01877, EC 3.1.3.6). Catalysed by 2',3'-cyclic-nucleotide 2'-phosphodiesterase / 3'-nucleotidase: F504_3412; 5'/3'-nucleotidase: surE.
  2',3'-Cyclic CMP => 3'-CMP. 2',3'-Cyclic CMP + H2O <=> 3'-CMP (R03929, EC 3.1.4.16). Catalysed by 2',3'-cyclic-nucleotide 2'-phosphodiesterase / 3'-nucleotidase: F504_3412.
  3'-CMP => Cytidine. 3'-CMP + H2O <=> Cytidine + Orthophosphate (R02370, EC 3.1.3.6). Catalysed by 2',3'-cyclic-nucleotide 2'-phosphodiesterase / 3'-nucleotidase: F504_3412; 5'/3'-nucleotidase: surE.

[Compounds on the reference map, across all species]
UDP; DNA; RNA; CMP; CTP; L-Glutamine; UTP; Urea; beta-Alanine; UMP; Uracil; CDP; 5-Phospho-alpha-D-ribose 1-diphosphate; Carbamoyl phosphate; Thymine; Thymidine; 3-Oxopropanoate; dCMP; Orotate; Uridine; (S)-Dihydroorotate; dTDP; dTMP; dUMP; Cytosine; Malonate; 5,6-Dihydrouracil; N-Carbamoyl-L-aspartate; dCTP; dTTP; dUTP; Cytidine; Deoxyuridine; 2-Deoxy-D-ribose 1-phosphate; dCDP; Barbiturate; Deoxycytidine; 3',5'-Cyclic CMP; 3-Hydroxypropanoate; Orotidine 5'-phosphate; Pseudouridine 5'-phosphate; (R)-3-Amino-2-methylpropanoate; dUDP; 3'-UMP; Carbamate; Pseudouridine; Methylmalonate; 2',3'-Cyclic CMP; 2',3'-Cyclic UMP; 5-Methylcytosine; 3-Ureidopropionate; 5-Hydroxymethyldeoxycytidylate; 5-Methylbarbiturate; 3'-CMP; P1,P4-Bis(5'-uridyl) tetraphosphate; 2'-Deoxy-5-hydroxymethylcytidine-5'-diphosphate; 2'-Deoxy-5-hydroxymethylcytidine-5'-triphosphate; 3-Oxo-3-ureidopropanoate; (Z)-3-Ureidoacrylate peracid; (Z)-3-Peroxyaminoacrylate; Aminoacrylate; Ureidoacrylate; 3-Oxo-3-ureidoisobutyrate; (R)-5,6-Dihydrothymine; (R)-3-Ureidoisobutyrate; 3',5'-Cyclic UMP

[Modules complete in this genome]
  Pyrimidine ribonucleotide biosynthesis, UMP => UDP/UTP,CDP/CTP (M00052)
  Deoxyribonucleotide biosynthesis, ADP/GDP/CDP/UDP => dATP/dGTP/dCTP/dUTP (M00053)
  Pyrimidine deoxyribonucleotide biosynthesis, UDP => dTTP (M00938)

[Related pathways]
  Pentose phosphate pathway; Arginine biosynthesis; Alanine, aspartate and glutamate metabolism; Valine, leucine and isoleucine degradation; beta-Alanine metabolism
